# Cardiolipin Biosynthesis CL(14:0/16:0/20:1(13Z)/22:1(9Z)) (SMP0008199, PW009057)

Organism: Saccharomyces cerevisiae
Category: Metabolic

## Summary
The biosynthesis of cardiolipin (CL) begins in the endoplasmic reticulum. Glycerone phosphate interacts with an NADPH resulting in the release of NADP and glycerol 3-phosphate. Glycerol 3-phosphate reacts with glycerol-3-phosphate O-acyltransferase resulting in the release of 1-acyl-sn-glycerol 3-phosphate (lysophosphatidic acid or LysoPA). The resulting compound reacts with an acyl-CoA via lysophosphatidate acyltransferase, resulting in the release of a phosphatidic acid (PA or 1,2-diacyl-sn-glycerol 3-phosphate). Phosphatidic acid is transported to the mitochondrial outer membrane. Once in, it gets transported into the mitochondrial inner membrane. The phosphatidic acid reacts with cytidine triphosphate through a phosphatidate cytidyltransferase resulting in the release of a CDP-diacylglycerol (CDP-DG). The resulting compound reacts with a glycerol 3-phosphate through a CDP-diacylglycerol-glycerol-3-phosphate 3-phosphatidyltransferase resulting in the release of cytidine monophosphate and phosphatidylglycerophosphate (PGP). PGP reacts with phosphatidylglycerophosphatase GEP4 resulting in the release of phosphatidylglycerol (PG). PG reacts with a CDP-DG through a cardiolipin synthase resulting in the release of CL and cytidine monophosphate. Cardiolipin remodelling begins with the removal of an acyl chain to form 1-monolysocardiolipin (1-MLCL) via the lipase Cld1p. This is followed by the enzyme Taz1p transferring an acyl chain from a phospholipid (e.g. phosphatidylcholine) to reform cardiolipin.

## Steps
1. Hydrogen Ion + Glycerone phosphate + NADPH => NADP + Glycerol 3-phosphate
2. (2E)-Hexadecenoyl-CoA + Glycerol 3-phosphate => Coenzyme A + 1-palmitoylglycerol 3-phosphate; catalysed by Glycerol-3-phosphate O-acyltransferase (GPT2, SCT1)
3. Palmityl-CoA + 1-palmitoylglycerol 3-phosphate => Coenzyme A + PA(14:0/16:0); catalysed by oleoyl-CoA: lysophosphatidate acyltransferase (LOA1, ALE1, TGL4, SLC1, TGL5)
4. Transport: PA(14:0/16:0) [Mitochondrial Outer Membrane] => PA(14:0/16:0) [Inner Membrane]; transporter: Ups1/Mdm35p heterodimer (UPS1, MDM35)
5. Transport: PA(14:0/16:0) [Endoplasmic Reticulum] => PA(14:0/16:0) [Mitochondrial Outer Membrane]; transporter: ERMES COMPLEX (MMM1, MDM12, MDM10, MDM34)
6. Cytidine triphosphate + Hydrogen Ion + PA(14:0/16:0) => CDP-DG(14:0/16:0) + Pyrophosphate; catalysed by Phosphatidate cytidylyltransferase (CDS1, TAM41); EC 2.7.7.41
7. CDP-DG(14:0/16:0) + Glycerol 3-phosphate => PGP(14:0/16:0) + Cytidine monophosphate + Hydrogen Ion; catalysed by CDP-diacylglycerol--glycerol-3-phosphate 3-phosphatidyltransferase (PGS1); EC 2.7.8.5
8. PGP(14:0/16:0) + Water => PG(14:0/16:0) + Phosphate; catalysed by Phosphatidylglycerophosphatase GEP4, mitochondrial (GEP4); EC 3.1.3.27
9. CDP-DG(20:1(13Z)/22:1(9Z)) + PG(14:0/16:0) => Cytidine monophosphate + CL(14:0/16:0/20:1(13Z)/22:1(9Z)) + Hydrogen Ion; catalysed by Cardiolipin synthase (CMP-forming) (CRD1); EC 2.7.8.41
10. CL(14:0/16:0/20:1(13Z)/22:1(9Z)) => CL(14:0/16:0/20:1(13Z)/22:1(9Z)) (the change is not specified)
11. CL(14:0/16:0/20:1(13Z)/22:1(9Z)) => 1-MLCL(0:0/16:0/16:0/16:0); catalysed by lipase Cldp1 (CENPK1137D_3078)
12. 1-MLCL(0:0/16:0/16:0/16:0) => 2-MLCL(16:0/16:0/16:0/0:0)
13. 2-MLCL(16:0/16:0/16:0/0:0) => 2-MLCL(16:0/16:0/16:0/0:0) (the change is not specified)
14. 2-MLCL(16:0/16:0/16:0/0:0) => CL(14:0/16:0/20:1(13Z)/22:1(9Z)); catalysed by transacylase Taz1p (CENPK1137D_1833)

## Proteins
Glycerol-3-phosphate O-acyltransferase 2 (GPT2, P36148); Glycerol-3-phosphate O-acyltransferase 1 (SCT1, P32784); acyl-CoA:lyso-phospholipid acyltransferase (ALE1, Q08548); Probable 1-acyl-sn-glycerol-3-phosphate acyltransferase (SLC1, P33333); Lipase 4 (TGL4, P36165); Lysophosphatidic acid:oleoyl-CoA acyltransferase 1 (LOA1, Q06508); Lipase 5 (TGL5, Q12043); CDP-diacylglycerol--glycerol-3-phosphate 3-phosphatidyltransferase (PGS1, P25578); Phosphatidate cytidylyltransferase, mitochondrial (TAM41, P53230); Phosphatidylglycerophosphatase GEP4, mitochondrial (GEP4, P38812); Protein UPS1, mitochondrial (UPS1, Q05776); Mitochondrial distribution and morphology protein 34 (MDM34, P53083); Phosphatidate cytidylyltransferase (CDS1, P38221); Mitochondrial distribution and morphology protein 35 (MDM35, O60200); Maintenance of mitochondrial morphology protein 1 (MMM1, P41800); Mitochondrial distribution and morphology protein 10 (MDM10, P18409); Mitochondrial distribution and morphology protein 12 (MDM12, Q92328); Cardiolipin synthase (CMP-forming) (CRD1, Q07560); lipase Cldp1 (CENPK1137D_3078, N1P9W4); transacylase Taz1p (CENPK1137D_1833, N1NWI7)

## Metabolites
(2E)-Hexadecenoyl-CoA; 1-MLCL(0:0/16:0/16:0/16:0); 1-palmitoylglycerol 3-phosphate; 2-MLCL(16:0/16:0/16:0/0:0); CDP-DG(14:0/16:0); CDP-DG(20:1(13Z)/22:1(9Z)); CL(14:0/16:0/20:1(13Z)/22:1(9Z)); Coenzyme A; Cytidine monophosphate; Cytidine triphosphate; Glycerol 3-phosphate; Glycerone phosphate; Hydrogen Ion; NADP; NADPH; PA(14:0/16:0); PG(14:0/16:0); PGP(14:0/16:0); Palmityl-CoA; Phosphate; Pyrophosphate; Water